Transport in Saccharomyces cerevisiae S288C (part 1 of 2)
Subsystem of yeast5_AC (Don86/mlardelli-zfin), a genome-scale metabolic model of Saccharomyces cerevisiae S288C. It holds 544 reactions and 233 genes.
The model file names no subsystems; reactions are grouped by the subsystem or pathway that their identifiers have in BiGG, VMH, KEGG or MetaCyc, so a group may be only a fragment of its pathway.

1. 1,3-beta-glucan synthase (r_0005)
   UDP-D-glucose [c_03] → (1->3)-beta-D-glucan [c_02] + H+ [c_03] + UDP [c_03]
   Genes: (GSC2)_OR_(FKS1)

2. (1->3)-beta-D-glucan transport (r_1543)
   (1->3)-beta-D-glucan [c_02] ⇌ (1->3)-beta-D-glucan [c_03]

3. 1,6-beta-glucan synthase (r_0006)
   UDP-D-glucose [c_03] → (1->6)-beta-D-glucan [c_02] + H+ [c_03] + UDP [c_03]
   Genes: (SKN1)_OR_(KRE6)

4. (1->6)-beta-D-glucan transport (r_1544)
   (1->6)-beta-D-glucan [c_02] ⇌ (1->6)-beta-D-glucan [c_03]

5. ATP synthase (r_0226)
   ADP [c_11] + 3 H+ [c_03] + phosphate [c_11] → ATP [c_11] + 2 H+ [c_11] + H2O [c_11]
   Genes: ((ATP8)_AND_(ATP6)_AND_(OLI1)_AND_(ATP1)_AND_(ATP3)_AND_(ATP16)_AND_(ATP5)_AND_(TIM11)_AND_(ATP17)_AND_(ATP2)_AND_(ATP7)_AND_(ATP14)_AND_(ATP18)_AND_(ATP4)_AND_(ATP15))_OR_((ATP8)_AND_(ATP6)_AND_(OLI1)_AND_(ATP1)_AND_(ATP3)_AND_(ATP16)_AND_(ATP5)_AND_(ATP17)_AND_(ATP2)_AND_(ATP7)_AND_(ATP14)_AND_(ATP18)_AND_(ATP4)_AND_(ATP15)_AND_(ATP20))

6. ATPase, cytosolic (r_0227)
   ATP [c_03] + H2O [c_03] → ADP [c_03] + H+ [c_06] + phosphate [c_03]
   Genes: ((PMP1)_AND_(PMP2)_AND_(PMA1))_OR_((PMP1)_AND_(PMP2)_AND_(PMA2))_OR_(YND1)

7. chitin deacetylase (r_0271)
   chitin [c_03] + H2O [c_03] → acetate [c_03] + chitosan [c_02] + H+ [c_03]
   Genes: (CDA1)_OR_(CDA2)

8. acetate transport (r_1106)
   acetate [c_03] ⇌ acetate [c_06]
   Genes: ADY2

9. acetate transport (r_1635)
   acetate [c_03] ⇌ acetate [c_13]

10. acetate transport (r_1636)
   acetate [c_03] ⇌ acetate [c_11]

11. dihydoorotic acid (ubiquinone-6) (r_0338)
   (S)-dihydroorotate [c_03] + ubiquinone-6 [c_11] → orotate [c_03] + ubiquinol-6 [c_11]
   Genes: URA1

12. dolichyl-phosphate D-mannosyltransferase (r_0361)
   dolichyl phosphate [c_03] + GDP-alpha-D-mannose [c_03] → dolichyl D-mannosyl phosphate [c_04] + GDP [c_03]
   Genes: DPM1

13. lipid phosphate phosphatase (r_0709)
   1,2-diacylglycerol 3-diphosphate [c_02] + H2O [c_03] → 2 H+ [c_02] + phosphate [c_03] + phosphatidate [c_02]
   Genes: LPP1

14. phosphatidate transport (r_2013)
   phosphatidate [c_02] ⇌ phosphatidate [c_03]

15. phosphatidate transport (r_2010)
   phosphatidate [c_06] ⇌ phosphatidate [c_03]

16. phosphatidate transport (r_2011)
   phosphatidate [c_03] ⇌ phosphatidate [c_11]

17. phosphatidate transport (r_2012)
   phosphatidate [c_04] ⇌ phosphatidate [c_03]

18. NADH dehydrogenase, cytosolic/mitochondrial (r_0770)
   H+ [c_03] + NADH [c_03] + ubiquinone-6 [c_11] → NAD [c_03] + ubiquinol-6 [c_11]
   Genes: (NDE2)_OR_(NDE1)

19. NADH:ubiquinone oxidoreductase (r_0773)
   2.5 H+ [c_11] + NADH [c_11] + ubiquinone-6 [c_11] → 1.5 H+ [c_03] + NAD [c_11] + ubiquinol-6 [c_11]
   Genes: NDI1

20. phosphatidyl glycerol phospholipase C (r_0856)
   H2O [c_03] + phosphatidylglycerol [c_09] ⇌ diglyceride [c_09] + glycerol 3-phosphate [c_09]
   Genes: PGC1

21. triacylglycerol lipase (r_1053)
   diglyceride [c_09] + fatty acid [c_09] ⇌ H2O [c_03] + triglyceride [c_09]
   Genes: (TGL4)_OR_(TGL3)_OR_(TGL5)

22. triglyceride transport (r_2081)
   triglyceride [c_03] ⇌ triglyceride [c_09]

23. diglyceride transport (r_1742)
   diglyceride [c_03] ⇌ diglyceride [c_09]

24. phosphatidylinositol synthase (r_0875)
   CDP-diacylglycerol [c_02] + myo-inositol [c_02] → 1-phosphatidyl-1D-myo-inositol [c_02] + CMP [c_03] + 2 H+ [c_02]
   Genes: PIS1

25. polyphosphatidylinositol phosphatase (r_0930)
   1-phosphatidyl-1D-myo-inositol 3-phosphate [c_02] + H2O [c_03] ⇌ 1-phosphatidyl-1D-myo-inositol [c_02] + 2 H+ [c_02] + phosphate [c_03]
   Genes: (INP52)_OR_(INP53)

26. polyphosphatidylinositol phosphatase (r_0932)
   1-phosphatidyl-1D-myo-inositol 4-phosphate [c_02] + H2O [c_03] ⇌ 1-phosphatidyl-1D-myo-inositol [c_02] + 2 H+ [c_02] + phosphate [c_03]
   Genes: (INP52)_OR_(INP53)

27. phosphatidylinositol 4-kinase (r_1246)
   1-phosphatidyl-1D-myo-inositol [c_02] + ATP [c_03] → 1-phosphatidyl-1D-myo-inositol 4-phosphate [c_02] + ADP [c_03]
   Genes: (LSB6)_OR_(STT4)

28. type II phosphatidylinositol 4-kinase (r_1062)
   ATP [c_03] + phosphatidylinositol [c_02] ⇌ 1-phosphatidyl-1D-myo-inositol 4-phosphate [c_02] + ADP [c_03]
   Genes: LSB6

29. phosphatidylinositol-4-phosphate 5-kinase (r_1247)
   1-phosphatidyl-1D-myo-inositol 4-phosphate [c_02] + ATP [c_03] → 1-phosphatidyl-1D-myo-inositol 4,5-bisphosphate [c_02] + ADP [c_03]
   Genes: MSS4

30. phosphatidylinositol 4,5-bisphosphate 5-phosphatase (r_0863)
   1-phosphatidyl-1D-myo-inositol 4,5-bisphosphate [c_02] + H2O [c_03] → 1-phosphatidyl-1D-myo-inositol 4-phosphate [c_02] + 2 H+ [c_02] + phosphate [c_03]
   Genes: (INP51)_OR_(INP52)_OR_(INP53)

31. steryl ester hydrolase (r_1018)
   fecosterol ester [c_02] + H2O [c_03] → fatty acid [c_02] + fecosterol [c_02]
   Genes: YEH2

32. phospholipase B (r_0894)
   0.808 fatty acid [c_02] + H+ [c_02] + sn-glycero-3-phosphocholine [c_02] ⇌ 1-acylglycerophosphocholine [c_02] + H2O [c_03]
   Genes: (PLB2)_OR_(PLB3)

33. phospholipase B (r_0896)
   2 fatty acid [c_02] + H+ [c_02] + sn-glycero-3-phosphocholine [c_02] ⇌ 2 H2O [c_03] + phosphatidylcholine [c_02]
   Genes: PLB1

34. phospholipase D (r_0899)
   H2O [c_03] + phosphatidylcholine [c_02] → choline [c_02] + phosphatidate [c_02]
   Genes: SPO14

35. choline transport (r_1684)
   choline [c_02] ⇌ choline [c_03]

36. DNF1 flippase (r_1142)
   phosphatidylcholine [c_03] ⇌ phosphatidylcholine [c_02]
   Genes: (DNF2)_OR_(DNF1)

37. phospholipase B (r_0897)
   2 fatty acid [c_02] + glycerophosphatidylethanolamine [c_02] ⇌ 2 H2O [c_03] + phosphatidylethanolamine [c_02]
   Genes: PLB1

38. DNF1 flippase (r_1140)
   phosphatidylethanolamine [c_03] ⇌ phosphatidylethanolamine [c_02]
   Genes: (DNF2)_OR_(DNF1)

39. fatty acid transport (r_1779)
   fatty acid [c_03] ⇌ fatty acid [c_02]

40. fecosterol transport (r_1162)
   fecosterol [c_02] ⇌ fecosterol [c_03]
   Genes: (PDR11)_OR_(AUS1)

41. fecosterol transport (r_1161)
   fecosterol [c_06] ⇌ fecosterol [c_03]
   Genes: (PDR11)_OR_(AUS1)

42. fecosterol transport (r_1163)
   fecosterol [c_03] ⇌ fecosterol [c_04]

43. steryl ester hydrolase (r_1019)
   H2O [c_03] + zymosterol ester [c_02] → fatty acid [c_02] + zymosterol [c_02]
   Genes: YEH2

44. zymosterol transport (r_1278)
   zymosterol [c_06] ⇌ zymosterol [c_02]
   Genes: (PDR11)_OR_(AUS1)

45. zymosterol transport (r_2107)
   zymosterol [c_02] ⇌ zymosterol [c_03]

46. zymosterol transport (r_1279)
   zymosterol [c_03] ⇌ zymosterol [c_04]

47. taurcholate via ABC system (r_1028)
   ATP [c_17] + H2O [c_17] + taurocholic acid [c_03] → ADP [c_17] + H+ [c_17] + phosphate [c_17] + taurocholic acid [c_17]
   Genes: YBT1

48. V-ATPase, vacuole (r_1086)
   ATP [c_17] + 2 H+ [c_17] + H2O [c_17] → ADP [c_17] + 3 H+ [c_03] + phosphate [c_17]
   Genes: (VMA2)_AND_(VMA1)_AND_(VMA3)_AND_(VMA8)_AND_(VMA7)_AND_(VMA16)_AND_(VMA10)_AND_(VMA5)_AND_(VMA6)_AND_(VPH1)_AND_(VMA4)_AND_(VMA11)_AND_(VMA13)

49. (R)-mevalonate transport (r_1096)
   (R)-mevalonate [c_06] ⇌ (R)-mevalonate [c_03]

50. (R,R)-butanediol transport (r_1097)
   (R,R)-2,3-butanediol [c_03] ⇌ (R,R)-2,3-butanediol [c_06]

51. 2-methylbutyl transport (r_1098)
   2-methylbutyl acetate [c_03] → 2-methylbutyl acetate [c_06]

52. 3-hexaprenyl-4,5-dihydroxybenzoate transport (r_1100)
   3-hexaprenyl-4,5-dihydroxybenzoic acid [c_03] ⇌ 3-hexaprenyl-4,5-dihydroxybenzoic acid [c_11]

53. 4-aminobutyrate transport (r_1101)
   gamma-aminobutyrate [c_06] + H+ [c_06] → gamma-aminobutyrate [c_03] + H+ [c_03]
   Genes: (UGA4)_OR_(PUT4)

54. 4-aminobutyrate transport (r_1608)
   gamma-aminobutyrate [c_03] ⇌ gamma-aminobutyrate [c_11]

55. 5-aminolevulinate transport (r_1102)
   5-aminolevulinate [c_06] + H+ [c_06] → 5-aminolevulinate [c_03] + H+ [c_03]
   Genes: UGA4

56. 5-aminolevulinate transport (r_1622)
   5-aminolevulinate [c_03] ⇌ 5-aminolevulinate [c_11]

57. 5-formyltetrahydrofolic acid transport (r_1103)
   5-formyltetrahydrofolic acid [c_06] ⇌ 5-formyltetrahydrofolic acid [c_03]

58. 8-Amino-7-oxononanoate transport (r_1104)
   8-amino-7-oxononanoate [c_06] + H+ [c_06] ⇌ 8-amino-7-oxononanoate [c_03] + H+ [c_03]
   Genes: BIO5

59. acetic ester transport (r_1107)
   ethyl acetate [c_03] → ethyl acetate [c_06]

60. adenine transport (r_1108)
   adenine [c_06] + H+ [c_06] → adenine [c_03] + H+ [c_03]
   Genes: (FCY2)_OR_(FCY21)_OR_(FCY22)_OR_(TPN1)

61. adenine transport (r_1640)
   adenine [c_03] ⇌ adenine [c_11]

62. adenosine transport (r_1109)
   adenosine [c_06] + H+ [c_06] → adenosine [c_03] + H+ [c_03]
   Genes: FUN26

63. ADP/ATP transporter (r_1110)
   ADP [c_03] + ATP [c_11] + H+ [c_03] → ADP [c_11] + ATP [c_03] + H+ [c_11]
   Genes: (PET9)_OR_(AAC3)_OR_(AAC1)

64. ADP/ATP transporter (r_1111)
   ADP [c_15] + ATP [c_03] + H+ [c_15] → ADP [c_03] + ATP [c_15] + H+ [c_03]
   Genes: ANT1

65. allantoate uniport (r_1113)
   allantoate [c_06] → allantoate [c_03]
   Genes: DAL5

66. allantoin uniport (r_1114)
   allantoin [c_06] → allantoin [c_03]
   Genes: DAL4

67. ammonia transport (r_1115)
   ammonium [c_06] ⇌ ammonium [c_03]
   Genes: (ATO3)_OR_(MEP1)_OR_(MEP2)_OR_(MEP3)

68. AMP/ATP transporter (r_1116)
   AMP [c_15] + ATP [c_03] + H+ [c_15] → AMP [c_03] + ATP [c_15] + H+ [c_03]
   Genes: ANT1

69. biotin uptake (r_1119)
   biotin [c_06] + H+ [c_06] → biotin [c_03] + H+ [c_03]
   Genes: VHT1

70. ceramide-2' (sphinganine:n-C24:0OH) transport (r_1121)
   ceramide-2' (C24) [c_04] ⇌ ceramide-2' (C24) [Golgi] [c_07]

71. ceramide-2' (sphinganine:n-C26:0OH) transport (r_1122)
   ceramide-2' (C26) [c_04] ⇌ ceramide-2' (C26) [Golgi] [c_07]

72. ceramide-3 (Phytosphingosine:n-C24:0OH) transport (r_1123)
   ceramide-3 (C24) [c_04] ⇌ ceramide-3 (C24) [Golgi] [c_07]

73. ceramide-3 (Phytosphingosine:n-C26:0OH) transport (r_1124)
   ceramide-3 (C26) [c_04] ⇌ ceramide-3 (C26) [Golgi] [c_07]

74. choline transport (r_1125)
   choline [c_06] + H+ [c_06] → choline [c_03] + H+ [c_03]
   Genes: HNM1

75. coenzyme A transport (r_1129)
   CoA [c_03] → CoA [c_11]
   Genes: LEU5

76. CTP transport (r_1130)
   CMP [c_11] + CTP [c_03] + H+ [c_03] → CMP [c_03] + CTP [c_11] + H+ [c_11]
   Genes: RIM2

77. CTP/CMP antiport (r_1131)
   CMP [c_11] + CTP [c_03] + 2 H+ [c_03] → CMP [c_03] + CTP [c_11] + 2 H+ [c_11]
   Genes: RIM2

78. cytidine transport (r_1132)
   cytidine [c_06] + H+ [c_06] → cytidine [c_03] + H+ [c_03]
   Genes: FUN26

79. cytosine transport (r_1133)
   cytosine [c_06] + H+ [c_06] → cytosine [c_03] + H+ [c_03]
   Genes: (FCY2)_OR_(FCY21)_OR_(FCY22)_OR_(TPN1)

80. D-fructose transport (r_1134)
   D-fructose [c_06] + H+ [c_06] → D-fructose [c_03] + H+ [c_03]
   Genes: (HXT15)_OR_(HXT7)_OR_(HXT6)_OR_(HXT3)_OR_(HXT13)_OR_(HXT10)_OR_(HXT4)_OR_(HXT1)_OR_(HXT5)_OR_(HXT8)_OR_(HXT9)_OR_(HXT16)_OR_(HXT2)_OR_(HXT17)_OR_(HXT11)

81. D-galactose transport (r_1135)
   D-galactose [c_06] + H+ [c_06] → D-galactose [c_03] + H+ [c_03]
   Genes: (STL1)_OR_(HXT10)_OR_(HXT9)_OR_(GAL2)_OR_(HXT14)_OR_(HXT11)

82. D-lactate transport (r_1136)
   (R)-lactate [c_06] + H+ [c_06] ⇌ (R)-lactate [c_03] + H+ [c_03]
   Genes: JEN1

83. (R)-lactate:ferricytochrome-c 2-oxidoreductase (r_0001)
   (R)-lactate [c_03] + 2 ferricytochrome c [c_11] → 2 ferrocytochrome c [c_11] + pyruvate [c_03]
   Genes: ((DLD1)_AND_(CYC7))_OR_((DLD1)_AND_(CYC1))_OR_((CYC7)_AND_(DLD3))_OR_((DLD3)_AND_(CYC1))

84. ferrocytochrome-c:oxygen oxidoreductase (r_0438)
   4 ferrocytochrome c [c_11] + 2 H+ [c_11] + oxygen [c_11] → 4 ferricytochrome c [c_11] + 2 H+ [c_03] + 2 H2O [c_11]
   Genes: ((COX1)_AND_(COX2)_AND_(COX3)_AND_(COX9)_AND_(CYC7)_AND_(COX4)_AND_(COX13)_AND_(COX6)_AND_(COX5B)_AND_(COX12)_AND_(COX8)_AND_(COX7))_OR_((COX1)_AND_(COX2)_AND_(COX3)_AND_(COX9)_AND_(CYC7)_AND_(COX4)_AND_(COX13)_AND_(COX6)_AND_(COX12)_AND_(COX8)_AND_(COX7)_AND_(COX5A))_OR_((COX1)_AND_(COX2)_AND_(COX3)_AND_(COX9)_AND_(COX4)_AND_(COX13)_AND_(COX6)_AND_(COX5B)_AND_(CYC1)_AND_(COX12)_AND_(COX8)_AND_(COX7))_OR_((COX1)_AND_(COX2)_AND_(COX3)_AND_(COX9)_AND_(COX4)_AND_(COX13)_AND_(COX6)_AND_(CYC1)_AND_(COX12)_AND_(COX8)_AND_(COX7)_AND_(COX5A))

85. (S)-lactate:ferricytochrome-c 2-oxidoreductase (r_0004)
   (S)-lactate [c_03] + 2 ferricytochrome c [c_11] → 2 ferrocytochrome c [c_11] + pyruvate [c_03]
   Genes: ((CYC7)_AND_(CYB2))_OR_((CYC1)_AND_(CYB2))

86. D-lactate/pyruvate antiport (r_1138)
   (R)-lactate [c_03] + pyruvate [c_11] ⇌ (R)-lactate [c_11] + pyruvate [c_03]

87. D-lactate transport (r_1137)
   (R)-lactate [c_03] + H+ [c_03] ⇌ (R)-lactate [c_11] + H+ [c_11]

88. pyruvate transport (r_2034)
   H+ [c_03] + pyruvate [c_03] ⇌ H+ [c_11] + pyruvate [c_11]

89. pyruvate transport (r_2035)
   H+ [c_03] + pyruvate [c_03] ⇌ H+ [c_15] + pyruvate [c_15]

90. ferrocytochrome-c:oxygen oxidoreductase (r_0439)
   2 ferricytochrome c [c_11] + 1.5 H+ [c_11] + ubiquinol-6 [c_11] → 2 ferrocytochrome c [c_11] + 1.5 H+ [c_03] + ubiquinone-6 [c_11]
   Genes: ((COB)_AND_(COR1)_AND_(QCR7)_AND_(RIP1)_AND_(CYC7)_AND_(QCR6)_AND_(QCR9)_AND_(QCR10)_AND_(QCR8)_AND_(CYT1)_AND_(QCR2))_OR_((COB)_AND_(COR1)_AND_(QCR7)_AND_(RIP1)_AND_(QCR6)_AND_(QCR9)_AND_(QCR10)_AND_(QCR8)_AND_(CYC1)_AND_(CYT1)_AND_(QCR2))

91. D-mannose transport (r_1139)
   D-mannose [c_06] + H+ [c_06] → D-mannose [c_03] + H+ [c_03]
   Genes: (HXT15)_OR_(HXT7)_OR_(HXT6)_OR_(HXT3)_OR_(HXT13)_OR_(HXT10)_OR_(HXT4)_OR_(HXT1)_OR_(HXT5)_OR_(HXT8)_OR_(HXT9)_OR_(HXT16)_OR_(HXT2)_OR_(HXT17)_OR_(HXT11)

92. DNF3 flippase (r_1143)
   phosphatidylcholine [Golgi] [c_07] ⇌ phosphatidylcholine [c_03]
   Genes: DNF3

93. phosphatidylcholine transport (r_2016)
   phosphatidylcholine [c_11] ⇌ phosphatidylcholine [c_03]

94. DNF3 flippase (r_1144)
   phosphatidylethanolamine [c_03] ⇌ phosphatidylethanolamine [Golgi] [c_07]
   Genes: DNF3

95. DNF3 flippase (r_1145)
   phosphatidyl-L-serine [Golgi] [c_07] ⇌ phosphatidyl-L-serine [c_03]
   Genes: DNF3

96. DNF1 flippase (r_1141)
   phosphatidyl-L-serine [c_03] ⇌ phosphatidyl-L-serine [c_02]
   Genes: (DNF2)_OR_(DNF1)

97. phosphatidyl-L-serine transport (r_2014)
   phosphatidyl-L-serine [c_03] ⇌ phosphatidyl-L-serine [c_11]

98. phosphatidyl-L-serine transport (r_2015)
   phosphatidyl-L-serine [c_03] ⇌ phosphatidyl-L-serine [c_17]

99. episterol transport (r_1146)
   episterol [c_06] ⇌ episterol [c_03]
   Genes: (PDR11)_OR_(AUS1)

100. ergosterol transport (r_1147)
   ergosterol [c_06] ⇌ ergosterol [c_03]
   Genes: (PDR11)_OR_(AUS1)

101. ergosterol transport (r_1148)
   ergosterol [c_02] ⇌ ergosterol [c_03]
   Genes: (PDR11)_OR_(AUS1)

102. ergosterol transport (r_1758)
   ergosterol [c_04] ⇌ ergosterol [c_03]

103. ergosterol transport (r_1759)
   ergosterol [c_03] ⇌ ergosterol [c_09]

104. steryl ester hydrolase (r_1014)
   ergosterol [c_09] + 0.692 fatty acid [c_09] ⇌ ergosterol ester [c_09] + H2O [c_03]
   Genes: (TGL1)_OR_(YEH1)

105. ergosterol ester transport (r_1755)
   ergosterol ester [c_03] ⇌ ergosterol ester [c_09]

106. ergosterol transport (r_1760)
   ergosterol [c_03] ⇌ ergosterol [c_02]

107. ethanolamine transport (r_1149)
   ethanolamine [c_06] ⇌ ethanolamine [c_03]

108. fad/FMN antiport (r_1150)
   FAD [c_03] + FMN [c_11] → FAD [c_11] + FMN [c_03]
   Genes: FLX1

109. fadH2 transport (r_1151)
   FADH2 [c_03] → FADH2 [c_11]
   Genes: FLX1

110. fatty acid transport (r_1152)
   lignoceric acid [c_03] → lignoceric acid [c_15]
   Genes: FAT1

111. fatty acid transport (r_1153)
   cerotate [c_03] → cerotate [c_15]
   Genes: FAT1

112. fatty acid transport via ABC system (r_1154)
   ATP [c_15] + H2O [c_15] + myristoyl-CoA [c_03] → ADP [c_15] + H+ [c_15] + myristoyl-CoA [c_15] + phosphate [c_15]
   Genes: (PXA2)_AND_(PXA1)

113. fatty acid transport via ABC system (r_1155)
   ATP [c_15] + H2O [c_15] + tetradecenoyl-CoA [c_03] → ADP [c_15] + H+ [c_15] + phosphate [c_15] + tetradecenoyl-CoA [c_15]
   Genes: (PXA2)_AND_(PXA1)

114. fatty acyl-CoA transport via ABC system (r_1156)
   ATP [c_15] + H2O [c_15] + palmitoyl-CoA [c_03] → ADP [c_15] + H+ [c_15] + palmitoyl-CoA [c_15] + phosphate [c_15]
   Genes: (PXA2)_AND_(PXA1)

115. fatty acyl-CoA transport via ABC system (r_1157)
   ATP [c_15] + H2O [c_15] + hexadec-2-enoyl-CoA [c_03] → ADP [c_15] + H+ [c_15] + hexadec-2-enoyl-CoA [c_15] + phosphate [c_15]
   Genes: (PXA2)_AND_(PXA1)

116. fatty acyl-CoA transport via ABC system (r_1158)
   ATP [c_15] + H2O [c_15] + oleoyl-CoA [c_03] → ADP [c_15] + H+ [c_15] + oleoyl-CoA [c_15] + phosphate [c_15]
   Genes: (PXA2)_AND_(PXA1)

117. fatty acyl-CoA transport via ABC system (r_1159)
   ATP [c_15] + H2O [c_15] + octadec-9-ynoyl-CoA [c_03] → ADP [c_15] + H+ [c_15] + octadec-9-ynoyl-CoA [c_15] + phosphate [c_15]
   Genes: (PXA2)_AND_(PXA1)

118. fatty acyl-CoA transport via ABC system (r_1160)
   ATP [c_15] + H2O [c_15] + stearoyl-CoA [c_03] → ADP [c_15] + H+ [c_15] + phosphate [c_15] + stearoyl-CoA [c_15]
   Genes: (PXA2)_AND_(PXA1)

119. folic acid transport (r_1164)
   folic acid [c_06] ⇌ folic acid [c_03]

120. GDP-mannose antiport (r_1165)
   GDP-alpha-D-mannose [c_03] + GMP [Golgi] [c_07] → GDP-alpha-D-mannose [Golgi] [c_07] + GMP [c_03]
   Genes: VRG4

121. GDP-alpha-D-mannose transport (r_1803)
   GDP-alpha-D-mannose [c_03] ⇌ GDP-alpha-D-mannose [Golgi] [c_07]

122. NAD transport (r_1233)
   GMP [c_03] + NAD [c_03] ⇌ GMP [c_11] + NAD [c_11]
   Genes: YIA6

123. glucose transport (r_1166)
   D-glucose [c_06] → D-glucose [c_03]
   Genes: (HXT15)_OR_(HXT7)_OR_(HXT6)_OR_(HXT3)_OR_(STL1)_OR_(HXT13)_OR_(HXT10)_OR_(HXT4)_OR_(HXT1)_OR_(HXT5)_OR_(HXT8)_OR_(HXT9)_OR_(HXT16)_OR_(GAL2)_OR_(HXT2)_OR_(HXT17)_OR_(HXT11)_OR_(MPH2)_OR_(MPH2)

124. glucose transport, vacuolar (r_1805)
   D-glucose [c_03] ⇌ D-glucose [c_17]

125. glutathione transport (r_1167)
   glutathione [c_06] → glutathione [c_03]
   Genes: OPT1

126. reduced glutathione via ABC system (r_0964)
   ATP [c_17] + glutathione [c_03] + H2O [c_17] → ADP [c_17] + glutathione [c_17] + H+ [c_17] + phosphate [c_17]
   Genes: YCF1

127. glutathione transport (r_1168)
   glutathione [c_03] ⇌ glutathione [c_17]
   Genes: (YCF1)_OR_(BPT1)

128. glycero-3-phospho-1-inositol transport (r_1169)
   1-(sn-glycero-3-phospho)-1D-myo-inositol [c_06] ⇌ 1-(sn-glycero-3-phospho)-1D-myo-inositol [c_03]
   Genes: GIT1

129. glycero-3-phosphocholine transport (r_1170)
   sn-glycero-3-phosphocholine [c_06] ⇌ sn-glycero-3-phosphocholine [c_03]
   Genes: GIT1

130. sn-glycero-3-phosphocholine transport (r_2047)
   sn-glycero-3-phosphocholine [c_03] ⇌ sn-glycero-3-phosphocholine [c_11]

131. glycine transport (r_1173)
   H+ [c_06] + L-glycine [c_06] ⇌ H+ [c_03] + L-glycine [c_03]
   Genes: (AGP1)_OR_(GAP1)_OR_(TAT2)_OR_(PUT4)_OR_(DIP5)

132. glycine transport (r_1811)
   H+ [c_03] + L-glycine [c_03] ⇌ H+ [c_11] + L-glycine [c_11]

133. glycogen vacuolar 'transport' via autophagy (r_1174)
   glycogen [c_03] → glycogen [c_17]

134. GTP/GDP translocase (r_1175)
   GDP [c_11] + GTP [c_03] + H+ [c_03] → GDP [c_03] + GTP [c_11] + H+ [c_11]
   Genes: GGC1

135. guanine transport (r_1176)
   guanine [c_06] + H+ [c_06] ⇌ guanine [c_03] + H+ [c_03]
   Genes: (FCY2)_OR_(FCY21)_OR_(FCY22)_OR_(TPN1)

136. guanine transport (r_1819)
   guanine [c_03] ⇌ guanine [c_11]

137. inositol transport (r_1177)
   H+ [c_06] + myo-inositol [c_06] → H+ [c_03] + myo-inositol [c_03]
   Genes: (ITR1)_OR_(ITR2)

138. myo-inositol transport (r_1948)
   myo-inositol [c_03] ⇌ myo-inositol [c_11]

139. iron (II) transport (r_1178)
   iron [c_06] → iron [c_03]
   Genes: FET4

140. iron (II) transport (r_1179)
   iron [c_03] → iron [c_11]

141. isoamyl acetate transport (r_1180)
   isoamyl acetate [c_03] → isoamyl acetate [c_06]

142. isobutyl acetate transport (r_1181)
   isobutyl acetate [c_03] → isobutyl acetate [c_06]

143. isopentenyl diphosphate transport (r_1182)
   isopentenyl diphosphate [c_03] ⇌ isopentenyl diphosphate [c_11]

144. L-alanine transport (r_1183)
   H+ [c_06] + L-alanine [c_06] ⇌ H+ [c_03] + L-alanine [c_03]
   Genes: (BAP2)_OR_(AGP1)_OR_(BAP3)_OR_(GAP1)_OR_(TAT2)_OR_(PUT4)_OR_(DIP5)

145. L-arganine transport (r_1184)
   H+ [c_06] + L-arginine [c_06] ⇌ H+ [c_03] + L-arginine [c_03]
   Genes: (CAN1)_OR_(GAP1)_OR_(ALP1)

146. L-arganine transport (r_1185)
   H+ [c_17] + L-arginine [c_03] → H+ [c_03] + L-arginine [c_17]
   Genes: VBA2

147. arginine transport (r_1657)
   H+ [c_03] + L-arginine [c_03] ⇌ H+ [c_11] + L-arginine [c_11]

148. L-asparagine transport (r_1186)
   H+ [c_06] + L-asparagine [c_06] ⇌ H+ [c_03] + L-asparagine [c_03]
   Genes: (AGP1)_OR_(GNP1)_OR_(GAP1)_OR_(DIP5)

149. L-asparagine transport (r_1187)
   H+ [c_17] + L-asparagine [c_03] → H+ [c_03] + L-asparagine [c_17]
   Genes: AVT1

150. L-aspartate transport (r_1188)
   H+ [c_17] + L-asparagine [c_17] → H+ [c_03] + L-asparagine [c_03]
   Genes: (AVT3)_OR_(AVT4)

151. asparagine transport (r_1658)
   H+ [c_03] + L-asparagine [c_03] ⇌ H+ [c_11] + L-asparagine [c_11]

152. L-aspartate transport (r_1189)
   H+ [c_17] + L-aspartate [c_17] → H+ [c_03] + L-aspartate [c_03]
   Genes: AVT6

153. aspartate transport (r_1117)
   H+ [c_03] + L-aspartate [c_03] ⇌ H+ [c_11] + L-aspartate [c_11]
   Genes: AGC1

154. aspartate-glutamate transporter (r_1118)
   L-aspartate [c_11] + L-glutamate [c_03] → L-aspartate [c_03] + L-glutamate [c_11]
   Genes: AGC1

155. L-aspartate transport (r_1190)
   H+ [c_06] + L-aspartate [c_06] ⇌ H+ [c_03] + L-aspartate [c_03]
   Genes: (AGP3)_OR_(GAP1)_OR_(DIP5)

156. aspartate-glutamate transporter (r_1659)
   L-aspartate [c_03] + L-glutamate [c_15] ⇌ L-aspartate [c_15] + L-glutamate [c_03]

157. L-glutamate transport (r_1194)
   L-glutamate [c_03] → L-glutamate [c_11]
   Genes: AGC1

158. L-glutamate transport (r_1196)
   H+ [c_06] + L-glutamate [c_06] ⇌ H+ [c_03] + L-glutamate [c_03]
   Genes: (AGP1)_OR_(AGP3)_OR_(GAP1)_OR_(DIP5)

159. L-glutamate transport (r_1890)
   H+ [c_03] + L-glutamate [c_03] ⇌ H+ [c_13] + L-glutamate [c_13]

160. L-carnitine transport (r_1191)
   (R)-carnitine [c_06] ⇌ (R)-carnitine [c_03]
   Genes: AGP2

161. carnitine transport (r_1673)
   (R)-carnitine [c_03] → (R)-carnitine [c_15]

162. carnitine-acetylcarnitine carrier (r_1674)
   (R)-carnitine [c_03] + O-acetylcarnitine [c_15] → (R)-carnitine [c_15] + O-acetylcarnitine [c_03]

163. carnithine-acetylcarnithine carrier (r_1120)
   (R)-carnitine [c_11] + O-acetylcarnitine [c_03] → (R)-carnitine [c_03] + O-acetylcarnitine [c_11]
   Genes: CRC1

164. O-acetylcarnintine transport into mitochondria (r_1976)
   O-acetylcarnitine [c_03] → O-acetylcarnitine [c_11]

165. L-cystine transport (r_1192)
   H+ [c_06] + L-cysteine [c_06] ⇌ H+ [c_03] + L-cysteine [c_03]
   Genes: (BAP2)_OR_(TAT1)_OR_(AGP1)_OR_(BAP3)_OR_(GNP1)_OR_(GAP1)_OR_(TAT2)

166. L-cystine transport (r_1193)
   H+ [c_17] + L-cystine [c_17] → H+ [c_03] + L-cystine [c_03]
   Genes: ERS1

167. L-glutamate transport (r_1195)
   H+ [c_17] + L-glutamate [c_17] → H+ [c_03] + L-glutamate [c_03]
   Genes: AVT6

168. L-glutamine transport (r_1199)
   H+ [c_06] + L-glutamine [c_06] ⇌ H+ [c_03] + L-glutamine [c_03]
   Genes: (AGP1)_OR_(GNP1)_OR_(GAP1)_OR_(DIP5)

169. L-glutamine transport (r_1197)
   H+ [c_17] + L-glutamine [c_03] → H+ [c_03] + L-glutamine [c_17]
   Genes: AVT1

170. L-glutamine transport (r_1198)
   H+ [c_17] + L-glutamine [c_17] → H+ [c_03] + L-glutamine [c_03]
   Genes: (AVT3)_OR_(AVT4)

171. L-glutamine transport (r_1892)
   H+ [c_03] + L-glutamine [c_03] ⇌ H+ [c_13] + L-glutamine [c_13]

172. L-histidine transport (r_1201)
   H+ [c_06] + L-histidine [c_06] ⇌ H+ [c_03] + L-histidine [c_03]
   Genes: (TAT1)_OR_(HIP1)_OR_(GAP1)

173. L-histidine transport, vacuolar (r_1200)
   H+ [c_17] + L-histidine [c_03] ⇌ H+ [c_03] + L-histidine [c_17]
   Genes: (VBA2)_OR_(VBA3)_OR_(VBA1) Closed in the default model.

174. L-histidine transport, mitochondrial (r_1837)
   H+ [c_11] + L-histidine [c_11] ⇌ H+ [c_03] + L-histidine [c_03] Closed in the default model.

175. L-isoleucine transport (r_1205)
   H+ [c_06] + L-isoleucine [c_06] ⇌ H+ [c_03] + L-isoleucine [c_03]
   Genes: (BAP2)_OR_(TAT1)_OR_(AGP1)_OR_(BAP3)_OR_(GAP1)

176. L-isoleucine transport (r_1202)
   L-isoleucine [c_17] ⇌ L-isoleucine [c_03]
   Genes: ATG22

177. L-isoleucine transport (r_1203)
   H+ [c_17] + L-isoleucine [c_03] → H+ [c_03] + L-isoleucine [c_17]
   Genes: AVT1

178. L-isoleucine transport (r_1204)
   H+ [c_17] + L-isoleucine [c_17] → H+ [c_03] + L-isoleucine [c_03]
   Genes: (AVT3)_OR_(AVT4)

179. L-lactate transport (r_1207)
   (S)-lactate [c_06] + H+ [c_06] → (S)-lactate [c_03] + H+ [c_03]
   Genes: JEN1

180. L-lactate transport (r_1206)
   (S)-lactate [c_03] ⇌ (S)-lactate [c_11]
   Genes: JEN1

181. L-leucine transport (r_1211)
   H+ [c_06] + L-leucine [c_06] ⇌ H+ [c_03] + L-leucine [c_03]
   Genes: (BAP2)_OR_(TAT1)_OR_(AGP1)_OR_(BAP3)_OR_(GNP1)_OR_(GAP1)

182. L-leucine transport, vacuoluar (r_1208)
   L-leucine [c_17] ⇌ L-leucine [c_03]
   Genes: ATG22 Closed in the default model.

183. L-leucine transport, vacuoluar (r_1209)
   H+ [c_17] + L-leucine [c_03] ⇌ H+ [c_03] + L-leucine [c_17]
   Genes: AVT1 Closed in the default model.

184. L-leucine transport, vacuoluar (r_1210)
   H+ [c_17] + L-leucine [c_17] ⇌ H+ [c_03] + L-leucine [c_03]
   Genes: (AVT3)_OR_(AVT4) Closed in the default model.

185. L-lysine transport (r_1213)
   H+ [c_06] + L-lysine [c_06] ⇌ H+ [c_03] + L-lysine [c_03]
   Genes: (GAP1)_OR_(LYP1)

186. L-lysine transport (r_1212)
   H+ [c_17] + L-lysine [c_03] → H+ [c_03] + L-lysine [c_17]
   Genes: (VBA2)_OR_(VBA3)_OR_(VBA1)

187. lysine transport (r_1919)
   H+ [c_03] + L-lysine [c_03] ⇌ H+ [c_11] + L-lysine [c_11]

188. L-methionine transport (r_1214)
   H+ [c_06] + L-methionine [c_06] ⇌ H+ [c_03] + L-methionine [c_03]
   Genes: (BAP2)_OR_(AGP1)_OR_(BAP3)_OR_(GNP1)_OR_(MUP1)_OR_(MUP3)_OR_(GAP1)

189. methionine transport (r_1935)
   H+ [c_11] + L-methionine [c_11] ⇌ H+ [c_03] + L-methionine [c_03]

190. L-phenylalanine transport (r_1215)
   H+ [c_06] + L-phenylalanine [c_06] ⇌ H+ [c_03] + L-phenylalanine [c_03]
   Genes: (BAP2)_OR_(AGP1)_OR_(BAP3)_OR_(GAP1)_OR_(TAT2)

191. phenylalanine transport (r_2004)
   H+ [c_11] + L-phenylalanine [c_11] ⇌ H+ [c_03] + L-phenylalanine [c_03]

192. L-proline transport (r_1216)
   H+ [c_06] + L-proline [c_06] ⇌ H+ [c_03] + L-proline [c_03]
   Genes: (GAP1)_OR_(PUT4)

193. L-proline transport (r_1905)
   L-proline [c_03] ⇌ L-proline [c_11]

194. L-serine transport (r_1217)
   H+ [c_06] + L-serine [c_06] ⇌ H+ [c_03] + L-serine [c_03]
   Genes: (AGP1)_OR_(GNP1)_OR_(AGP3)_OR_(GAP1)_OR_(DIP5)

195. L-serine transport (r_1907)
   L-serine [c_03] ⇌ L-serine [c_04]

196. serine transport (r_2045)
   H+ [c_03] + L-serine [c_03] ⇌ H+ [c_11] + L-serine [c_11]

197. L-threonine transport (r_1218)
   H+ [c_06] + L-threonine [c_06] ⇌ H+ [c_03] + L-threonine [c_03]
   Genes: (TAT1)_OR_(AGP1)_OR_(BAP3)_OR_(GNP1)_OR_(GAP1)

198. threonine transport (r_2072)
   H+ [c_03] + L-threonine [c_03] ⇌ H+ [c_11] + L-threonine [c_11]

199. L-tryptophan transport (r_1219)
   H+ [c_06] + L-tryptophan [c_06] ⇌ H+ [c_03] + L-tryptophan [c_03]
   Genes: (BAP2)_OR_(TAT1)_OR_(BAP3)_OR_(GAP1)_OR_(TAT2)

200. tryptophan transport (r_2082)
   H+ [c_03] + L-tryptophan [c_03] ⇌ H+ [c_11] + L-tryptophan [c_11]

201. L-tyrosine transport (r_1223)
   H+ [c_06] + L-tyrosine [c_06] ⇌ H+ [c_03] + L-tyrosine [c_03]
   Genes: (BAP2)_OR_(TAT1)_OR_(AGP1)_OR_(BAP3)_OR_(GAP1)_OR_(TAT2)

202. L-tyrosine transport (r_1220)
   L-tyrosine [c_17] ⇌ L-tyrosine [c_03]
   Genes: ATG22

203. L-tyrosine transport (r_1221)
   H+ [c_17] + L-tyrosine [c_03] → H+ [c_03] + L-tyrosine [c_17]
   Genes: (VBA2)_OR_(AVT1)

204. L-tyrosine transport (r_1222)
   H+ [c_17] + L-tyrosine [c_17] → H+ [c_03] + L-tyrosine [c_03]
   Genes: (AVT3)_OR_(AVT4)

205. tyrosine transport (r_2086)
   H+ [c_03] + L-tyrosine [c_03] ⇌ H+ [c_11] + L-tyrosine [c_11]

206. tyrosine transport (r_2087)
   H+ [c_03] + L-tyrosine [c_03] ⇌ H+ [c_15] + L-tyrosine [c_15]

207. L-valine transport (r_1224)
   H+ [c_06] + L-valine [c_06] ⇌ H+ [c_03] + L-valine [c_03]
   Genes: (BAP2)_OR_(TAT1)_OR_(AGP1)_OR_(BAP3)_OR_(GAP1)

208. valine transport (r_2093)
   H+ [c_03] + L-valine [c_03] ⇌ H+ [c_11] + L-valine [c_11]

209. lanosterol transport (r_1225)
   lanosterol [c_06] ⇌ lanosterol [c_03]
   Genes: (PDR11)_OR_(AUS1)

210. maltose transport (r_1227)
   H+ [c_06] + maltose [c_06] → H+ [c_03] + maltose [c_03]
   Genes: (MAL31)_OR_(MPH2)_OR_(MAL11)_OR_(MPH2)

211. N,N'-diformyldityrosine transport (r_1228)
   N,N'-diformyldityrosine [c_03] → N,N'-diformyldityrosine [c_06]
   Genes: DTR1

212. NAD transport (r_1229)
   NAD [c_03] ⇌ NAD [c_11]
   Genes: (YEA6)_OR_(YIA6)

213. NAD transport (r_1230)
   dAMP [c_03] + NAD [c_03] ⇌ dAMP [c_11] + NAD [c_11]
   Genes: YIA6

214. NAD transport (r_1231)
   AMP [c_03] + NAD [c_03] ⇌ AMP [c_11] + NAD [c_11]
   Genes: YIA6

215. NAD transport (r_1232)
   dGMP [c_03] + NAD [c_03] ⇌ dGMP [c_11] + NAD [c_11]
   Genes: YIA6

216. NAD transport (r_1234)
   deamido-NAD(+) [c_03] + NAD [c_03] ⇌ deamido-NAD(+) [c_11] + NAD [c_11]
   Genes: YIA6

217. nicotinate transport (r_1235)
   nicotinate [c_06] ⇌ nicotinate [c_03]
   Genes: TNA1

218. ornithine transport (r_1237)
   H+ [c_03] + ornithine [c_11] ⇌ H+ [c_11] + ornithine [c_03]
   Genes: ORT1

219. orntithine transport (r_1238)
   H+ [c_06] + ornithine [c_06] ⇌ H+ [c_03] + ornithine [c_03]
   Genes: (CAN1)_OR_(GAP1)

220. oxaloacetate transport (r_1239)
   H+ [c_03] + oxaloacetate [c_03] ⇌ H+ [c_11] + oxaloacetate [c_11]
   Genes: OAC1

221. pantothenate transport (r_1241)
   (R)-pantothenate [c_06] + H+ [c_06] ⇌ (R)-pantothenate [c_03] + H+ [c_03]
   Genes: FEN2

222. pentaprenyl diphosphate transport (r_1242)
   pentaprenyl diphosphate [c_03] ⇌ pentaprenyl diphosphate [c_11]

223. phenethyl acetate transport (r_1243)
   phenethyl acetate [c_03] → phenethyl acetate [c_06]

224. phosphate transport (r_1244)
   H+ [c_06] + phosphate [c_06] ⇌ H+ [c_03] + phosphate [c_03]
   Genes: (PHO89)_OR_(PHO87)_OR_(PHO90)_OR_(PHO84)_OR_(PHO91)

225. phosphate transport (r_1245)
   H+ [c_03] + phosphate [c_03] ⇌ H+ [c_11] + phosphate [c_11]
   Genes: (MIR1)_OR_(PIC2)

226. potassium transport (r_1249)
   H+ [c_06] + potassium [c_06] ⇌ H+ [c_03] + potassium [c_03]
   Genes: TRK1

227. pyridoxine symport (r_1253)
   H+ [c_06] + pyridoxine [c_06] ⇌ H+ [c_03] + pyridoxine [c_03]
   Genes: TPN1

228. pyruvate transport (r_1254)
   H+ [c_06] + pyruvate [c_06] → H+ [c_03] + pyruvate [c_03]
   Genes: JEN1

229. S-adenosyl-L-methionine transport (r_1255)
   H+ [c_06] + S-adenosyl-L-methionine [c_06] → H+ [c_03] + S-adenosyl-L-methionine [c_03]
   Genes: SAM3

230. S-adenosyl-L-methionine transport (r_1256)
   S-adenosyl-L-methionine [c_03] ⇌ S-adenosyl-L-methionine [c_11]
   Genes: PET8

231. S-methylmethionine permease (r_1257)
   H+ [c_06] + S-methyl-L-methionine [c_06] → H+ [c_03] + S-methyl-L-methionine [c_03]
   Genes: MMP1

232. sodium proton antiporter (r_1258)
   H+ [c_06] + sodium [c_03] ⇌ H+ [c_03] + sodium [c_06]
   Genes: NHA1

233. spermine transport (r_1262)
   H+ [c_03] + spermine [c_06] ⇌ H+ [c_06] + spermine [c_03]
   Genes: (TPO1)_OR_(TPO2)_OR_(TPO3)_OR_(TPO4)

234. spermine transport (r_1263)
   H+ [c_17] + spermine [c_03] ⇌ H+ [c_03] + spermine [c_17]
   Genes: (TPO1)_OR_(TPO2)_OR_(TPO3)_OR_(TPO4)

235. sulfate uniport (r_1266)
   sulphate [c_06] → sulphate [c_03]
   Genes: (SUL1)_OR_(SUL2)

236. sulfite transport (r_1267)
   sulphite [c_03] → sulphite [c_06]
   Genes: SSU1